# Cardiolipin Biosynthesis CL(22:5(7Z,10Z,13Z,16Z,19Z)/18:0/22:6(4Z,7Z,10Z,13Z,16Z,19Z)/14:0) (SMP0319561)

Organism: Mus musculus
Category: Metabolite Pathway / Metabolic

## Description
Cardiolipin (CL) is an important component of the inner mitochondrial membrane where it constitutes about 20% of the total lipid composition. It is essential for the optimal function of numerous enzymes that are involved in mitochondrial energy metabolism (Wikipedia). Cardiolipin biosynthesis occurs mainly in the mitochondria, but there also exists an alternative synthesis route for CDP-diacylglycerol that takes place in the endoplasmic reticulum. This second route may supplement this pathway. All membrane-localized enzymes are coloured dark green in the image. First, dihydroxyacetone phosphate (or glycerone phosphate) from glycolysis is used by the cytosolic enzyme glycerol-3-phosphate dehydrogenase [NAD(+)] to synthesize sn-glycerol 3-phosphate. Second, the mitochondrial outer membrane enzyme glycerol-3-phosphate acyltransferase esterifies an acyl-group to the sn-1 position of sn-glycerol 3-phosphate to form 1-acyl-sn-glycerol 3-phosphate (lysophosphatidic acid or LPA). Third, the enzyme 1-acyl-sn-glycerol-3-phosphate acyltransferase converts LPA into phosphatidic acid (PA or 1,2-diacyl-sn-glycerol 3-phosphate) by esterifying an acyl-group to the sn-2 position of the glycerol backbone. PA is then transferred to the inner mitochondrial membrane to continue cardiolipin synthesis. Fourth, magnesium-dependent phosphatidate cytidylyltransferase catalyzes the conversion of PA into CDP-diacylglycerol. Fifth, CDP-diacylglycerol--glycerol-3-phosphate 3-phosphatidyltransferase synthesizes phosphatidylglycerophosphate (PGP). Sixth, phosphatidylglycerophosphatase and protein-tyrosine phosphatase dephosphorylates PGP to form phosphatidylglycerol (PG). Last, cardiolipin synthase catalyzes the synthesis of cardiolipin by transferring a phosphatidyl group from a second CDP-diacylglycerol to PG. It requires a divalent metal cation cofactor.

## Proteins
Glycerol-3-phosphate dehydrogenase [NAD(+)], cytoplasmic (Gpd1, P13707); Glycerol-3-phosphate dehydrogenase [NAD(+)], cytoplasmic (Gpd1, Q5DTS5); 1-Acyl-sn-glycerol-3-phosphate acyltransferase epsilon (Agpat5, Q9D1E8); 1-acyl-sn-glycerol-3-phosphate acyltransferase epsilon (Agpat5, Q8CGN6); Phosphatidate cytidylyltransferase 2 (Cds2, Q99L43); Phosphatidate cytidylyltransferase 2 (Cds2, Q6NSU1); CDP-diacylglycerol--glycerol-3-phosphate 3-phosphatidyltransferase, mitochondrial (Pgs1, Q8BHF7); CDP-diacylglycerol--glycerol-3-phosphate 3-phosphatidyltransferase, mitochondrial (Pgs1, Q8R4R7); Phosphatidylglycerophosphatase and protein-tyrosine phosphatase 1 (Ptpmt1, Q66GT5); Phosphatidylglycerophosphatase and protein-tyrosine phosphatase 1 (Ptpmt1, Q9D622); Glycerol-3-phosphate acyltransferase; Cardiolipin synthase

## Genes in the diagram
Gpam, Crls1

## Metabolites
CDP-DG(22:5(7Z,10Z,13Z,16Z,19Z)/18:0); Clupanodonoyl-CoA; Coenzyme A; Cytidine monophosphate; Cytidine triphosphate; Dihydroxyacetone phosphate; Glycerol 3-phosphate; Hydrogen Ion; LysoPA(22:5(7Z,10Z,13Z,16Z,19Z)/0:0); NAD; NADH; PA(22:5(7Z,10Z,13Z,16Z,19Z)/18:0); PG(16:0/16:0); PGP(22:5(7Z,10Z,13Z,16Z,19Z)/18:0); Phosphate; Pyrophosphate; Stearoyl-CoA; Water

## Reactions among these elements
1. Dihydroxyacetone phosphate + NADH => Glycerol 3-phosphate + NAD; enzyme: Glycerol-3-phosphate dehydrogenase [NAD(+)], cytoplasmic (Gpd1)
2. Clupanodonoyl-CoA + Glycerol 3-phosphate => Coenzyme A + LysoPA(22:5(7Z,10Z,13Z,16Z,19Z)/0:0); enzyme: Glycerol-3-phosphate acyltransferase (Gpam)
3. LysoPA(22:5(7Z,10Z,13Z,16Z,19Z)/0:0) + Stearoyl-CoA => PA(22:5(7Z,10Z,13Z,16Z,19Z)/18:0) + Coenzyme A; enzyme: 1-Acyl-sn-glycerol-3-phosphate acyltransferase epsilon (Agpat5)
4. Cytidine triphosphate + PA(22:5(7Z,10Z,13Z,16Z,19Z)/18:0) => Pyrophosphate + CDP-DG(22:5(7Z,10Z,13Z,16Z,19Z)/18:0); enzyme: Phosphatidate cytidylyltransferase 2 (Cds2)
5. CDP-DG(22:5(7Z,10Z,13Z,16Z,19Z)/18:0) + Glycerol 3-phosphate => PGP(22:5(7Z,10Z,13Z,16Z,19Z)/18:0) + Cytidine monophosphate; enzyme: CDP-diacylglycerol--glycerol-3-phosphate 3-phosphatidyltransferase, mitochondrial (Pgs1)

## References
PMID 3027100, PMID 3755721, PMID 3015943, PMID 1721057, PMID 16682971, PMID 16141072